Lysine biosynthesis in Ketogulonicigenium vulgare (strain WSH-001)
Subsystem of Path2Models BMID000000142385, a genome-scale metabolic model of Ketogulonicigenium vulgare (strain WSH-001). It holds 11 reactions and 12 genes.
The model assigns no subsystems; reactions are grouped by the KEGG pathway of their KEGG reaction, so a group may be only a fragment of its pathway. Arrows are two-way because the pipeline did not curate directions.

- ATP + L-aspartate(1-) <=> 4-phosphonato-L-aspartic acid(2-) + ADP in the intracellular. ATP:L-aspartate 4-phosphotransferase (EC 2.7.2.4), encoded by KVU_2518. KEGG R00480.
- H(+) + 4-phosphonato-L-aspartic acid(2-) + NADPH <=> L-aspartate 4-semialdehyde + NADP(+) + phosphate in the intracellular. L-Aspartate-4-semialdehyde:NADP+ oxidoreductase (phosphorylating) (EC 1.2.1.11), encoded by KVU_0030. KEGG R02291.
- H(+) + NADH(2-) + L-aspartate 4-semialdehyde <=> L-homoserine zwitterion + NAD(+) in the intracellular. L-Homoserine:NAD+ oxidoreductase (EC 1.1.1.3), encoded by KVU_1984. KEGG R01773.
- H(+) + L-aspartate 4-semialdehyde + NADPH <=> L-homoserine zwitterion + NADP(+) in the intracellular. L-homoserine:NADP+ oxidoreductase (EC 1.1.1.3), encoded by KVU_1984. KEGG R01775.
- pyruvate + L-aspartate 4-semialdehyde <=> H(+) + H2O + (4S)-4-hydroxy-2,3,4,5-tetrahydro-(2S)-dipicolinate in the intracellular. L-aspartate-4-semialdehyde hydro-lyase [adding pyruvate and cyclizing; (2S,4S)-4-hydroxy-2,3,4,5-tetrahydrodipicolinate-forming] (EC 4.3.3.-, 4.3.3.7), encoded by KVU_0072 or KVU_PB0057. KEGG R10147.
- H2O + (S)-2,3,4,5-tetrahydrodipicolinate(2-) + succinyl-CoA(5-) <=> CoA + L-2-succinylamino-6-oxoheptanedioate(3-) in the intracellular. Succinyl-CoA:2,3,4,5-tetrahydropyridine-2,6-dicarboxylate N-succinyltransferase (EC 2.3.1.117), encoded by KVU_2136. KEGG R04365.
- L-2-succinylamino-6-oxoheptanedioate(3-) + L-glutamate <=> N-(3-carboxylatopropionyl)-LL-2,6-diaminopimelate(2-) + 2-oxoglutarate in the intracellular. N-Succinyl-L-2,6-diaminoheptanedioate:2-oxoglutarate amino-transferase (EC 2.6.1.17), encoded by KVU_1736. KEGG R04475.
- succinate(2-) + (2S,6S)-2,6-diaminopimelic acid dizwitterion <=> N-(3-carboxylatopropionyl)-LL-2,6-diaminopimelate(2-) + H2O in the intracellular. N-Succinyl-LL-2,6-diaminoheptanedioate amidohydrolase (EC 3.5.1.18), encoded by KVU_1400 or KVU_2133. KEGG R02734.
- (2S,6S)-2,6-diaminopimelic acid dizwitterion <=> meso-2,6-diaminopimelic acid dizwitterion in the intracellular. LL-2,6-Diaminoheptanedioate 2-epimerase (EC 5.1.1.7), encoded by KVU_2500. KEGG R02735.
- H(+) + meso-2,6-diaminopimelic acid dizwitterion <=> CO(2) + L-lysinium(1+) in the intracellular. meso-2,6-diaminoheptanedioate carboxy-lyase (L-lysine-forming) (EC 4.1.1.20), encoded by KVU_0149. KEGG R00451.
- H2O + but-1-ene-1,2,4-tricarboxylate <=> (2R)-homocitrate in the intracellular. 2-Hydroxybutane-1,2,4-tricarboxylate hydro-lyase (EC 4.2.1.114, 4.2.1.36, 4.2.1.79), encoded by KVU_0869. KEGG R03444.

Genes: KVU_2518, KVU_0030, KVU_1984, KVU_0072, KVU_PB0057, KVU_2136, KVU_1736, KVU_1400, KVU_2133, KVU_2500, KVU_0149, KVU_0869